One subsystem of Path2Models BMID000000142137, a genome-scale metabolic model of Mycoplasma gallisepticum VA94_7994-1-7P: 4 reactions and 3 genes.
The model assigns no subsystems; reactions are grouped by the KEGG pathway of their KEGG reaction, so a group may be only a fragment of its pathway. Arrows are two-way because the pipeline did not curate directions.

- 4 H(+) + 4 Fe(2+) + dioxygen <-> 4 Fe(3+) + 2 H2O in the intracellular. Fe(II):oxygen oxidoreductase (EC 1.16.3.1), encoded by HFMG94VAA_0112.
- ATP + L-glutamate + tRNA(Glu) <-> diphosphate(3-) + AMP + L-glutamyl-tRNA(Glu) in the intracellular. L-glutamate:tRNA(Glu) ligase (AMP-forming) (EC 6.1.1.17, 6.1.1.24), encoded by HFMG94VAA_5528.
- 2 CO(2) + 2 5'-deoxyadenosine + protoporphyrinogen(2-) + 2 L-methionine zwitterion <-> 2 S-adenosyl-L-methionine + coproporphyrinogen III(4-) in the intracellular. coproporphyrinogen-III:S-adenosyl-L-methionine oxidoreductase(decarboxylating) (EC 1.3.99.22), encoded by HFMG94VAA_1384.
- 2 H(+) + dioxygen + coproporphyrinogen III(4-) <-> 2 CO(2) + 2 H2O + protoporphyrinogen(2-) in the intracellular. Coproporphyrinogen:oxygen oxidoreductase(decarboxylating) (EC 1.3.3.3), encoded by HFMG94VAA_1384.

Subsystem: Porphyrin and chlorophyll metabolism